Gut microbiome atlas model msp_0289: Taurine and hypotaurine metabolism
Organism: Fusobacterium varium (metagenomic species pangenome msp_0289)
4 reactions.
The model file names no subsystems; reactions are grouped by the subsystem or pathway that their identifiers have in BiGG, VMH, KEGG or MetaCyc, so a group may be only a fragment of its pathway.

1. Acetyl-CoA:orthophosphate acetyltransferase, EC 2.3.1.8
   Phosphate + Acetyl-CoA + H+ <-> CoA + Acetylphosphate  (cytosol)

2. ATP:acetate phosphotransferase, EC 2.7.2.1, 2.7.2.15
   ADP + Acetylphosphate -> ATP + Acetate + H+  (cytosol)

3. rxn01758
   H2O + NAD + 3-Sulfinoalanine -> NADH + H+ + L-Cysteate  (cytosol)

4. (5-Glutamyl)-peptide:amino-acid 5-glutamyltransferase, EC 2.3.2.2
   H+ + Taurine + (5-L-Glutamyl)-peptide <-> 5-Glutamyl-taurine + Peptide  (cytosol)